One subsystem of GCF_964251365.1 (pascalaldo/bigg_models_data), a genome-scale metabolic model of an organism or community that the file does not name: 5 reactions and 4 genes.
The model file names no subsystems; reactions are grouped by the subsystem or pathway that their identifiers have in BiGG, VMH, KEGG or MetaCyc, so a group may be only a fragment of its pathway.

- Chorismate + Ammonium -> Anthranilate + H2O + H+ + Pyruvate in the cytosol. Anthranilate synthase 2 (EC 4.1.3.27), encoded by CLOINNGCF_964251365_08170 and CLOINNGCF_964251365_08175.
- L-Glutamate + H+ + Prephenate <-> L-Arogenate + 2-Oxoglutarate in the cytosol. Prephenate transaminase, no gene assigned.
- L-Arogenate + NAD+ -> CO2 + H+ + NADH + L-Tyrosine in the cytosol. ARNO, encoded by CLOINNGCF_964251365_07285.
- L-Arogenate -> CO2 + H2O + L-Phenylalanine in the cytosol. L-Arogenate hydro-lyase (EC 4.2.1.51, 4.2.1.91), encoded by CLOINNGCF_964251365_07260.
- 3-(4-Hydroxyphenyl)pyruvate + H+ <-> 4-Hydroxyphenylacetaldehyde + CO2 in the cytosol. C4HP, no gene assigned.

Genes: CLOINNGCF_964251365_08170, CLOINNGCF_964251365_08175, CLOINNGCF_964251365_07285, CLOINNGCF_964251365_07260

Subsystem: Phenylalanine, tyrosine and tryptophan biosynthesis